Nicotinate and nicotinamide metabolism - Bradyrhizobium brasilense 5G1B
KEGG pathway baut00760
Organism: Bradyrhizobium brasilense 5G1B (Prokaryotes > Bacteria > Alphaproteobacteria > Bradyrhizobium)
Genes are placed on KEGG's reference pathway by orthology. The organism may not use every step.
Class: Metabolism > Metabolism of cofactors and vitamins

NAD biosynthesis, aspartate => quinolinate => NAD (module M00115, complete in this genome):
Step 1: L-Aspartate => Iminoaspartate. L-Aspartate + Oxygen <=> Iminoaspartate + Hydrogen peroxide (R00481, EC 1.4.3.16). Catalysed by L-aspartate oxidase: QA635_20625. Alternatively: L-Aspartate + NAD+ <=> Iminoaspartate + NADH + H+ (R07410, EC 1.4.1.21). Catalysed by aspartate dehydrogenase: QA635_31055. Alternatively: L-Aspartate + NADP+ <=> Iminoaspartate + NADPH + H+ (R07407, EC 1.4.1.21). Catalysed by aspartate dehydrogenase: QA635_31055.
Step 2: Iminoaspartate => Quinolinate. Quinolinate + 2 H2O + Orthophosphate <=> Iminoaspartate + Glycerone phosphate (R04292, EC 2.5.1.72). Catalysed by quinolinate synthase: nadA (QA635_20630).
Step 3: Quinolinate => Nicotinate D-ribonucleotide. Nicotinate D-ribonucleotide + Diphosphate + CO2 <=> Quinolinate + 5-Phospho-alpha-D-ribose 1-diphosphate (R03348, EC 2.4.2.19). Catalysed by nicotinate-nucleotide pyrophosphorylase (carboxylating): nadC (QA635_20620).
Step 4: Nicotinate D-ribonucleotide <=> Deamino-NAD+. ATP + Nicotinate D-ribonucleotide <=> Diphosphate + Deamino-NAD+ (R03005, EC 2.7.7.18). Catalysed by nicotinate-nucleotide adenylyltransferase: QA635_02280.
Step 5: Deamino-NAD+ => NAD+. ATP + Deamino-NAD+ + Ammonia <=> AMP + Diphosphate + NAD+ (R00189, EC 6.3.1.5). Catalysed by NAD+ synthase: QA635_25860.

Further reactions:
* Nicotinate => 6-Hydroxynicotinate. Nicotinate + H2O + 2 Ferricytochrome <=> 6-Hydroxynicotinate + 2 Ferrocytochrome + 2 H+ (R09473, EC 1.17.2.1). Catalysed by nicotinate dehydrogenase subunit A: QA635_03040, QA635_29745; nicotinate dehydrogenase subunit B: QA635_03045, QA635_29750.
* Maleic acid <=> Fumarate (R01087, EC 5.2.1.1). Catalysed by maleate isomerase: QA635_19650.
* Succinate semialdehyde => Succinate. Succinate semialdehyde + NAD+ + H2O <=> Succinate + NADH + H+ (R00713, EC 1.2.1.16). Catalysed by succinate-semialdehyde dehydrogenase / glutarate-semialdehyde dehydrogenase: QA635_00120.
* Succinate semialdehyde => Succinate. Succinate semialdehyde + NADP+ + H2O <=> Succinate + NADPH + H+ (R00714, EC 1.2.1.16, 1.2.1.79). Catalysed by succinate-semialdehyde dehydrogenase / glutarate-semialdehyde dehydrogenase: QA635_00120.
* 6-Hydroxynicotinate => 6-Oxo-1,4,5,6-tetrahydronicotinate. 6-Hydroxynicotinate + Reduced ferredoxin <=> 6-Oxo-1,4,5,6-tetrahydronicotinate + Oxidized ferredoxin (R03164, EC 1.3.7.1). Catalysed by 6-hydroxynicotinate reductase: QA635_29740.
* 6-Oxo-1,4,5,6-tetrahydronicotinate => 2-Formylglutarate. 6-Oxo-1,4,5,6-tetrahydronicotinate + 2 H2O <=> 2-Formylglutarate + Ammonia (R07984, EC 3.5.2.18). Catalysed by enamidase: QA635_29685.
* Nicotinate D-ribonucleotide <=> Nicotinate. Nicotinate D-ribonucleotide + Diphosphate + ADP + Orthophosphate <=> Nicotinate + 5-Phospho-alpha-D-ribose 1-diphosphate + ATP + H2O + H+ (R01724, EC 6.3.4.21). Catalysed by nicotinate phosphoribosyltransferase: pncB (QA635_29755).
* Nicotinate D-ribonucleotide => Nicotinate D-ribonucleoside. Nicotinate D-ribonucleotide + H2O <=> Nicotinate D-ribonucleoside + Orthophosphate (R03346, EC 3.1.3.5). Catalysed by 5'-nucleotidase: QA635_30730; 5'/3'-nucleotidase: surE (QA635_22920).
* Deamino-NAD+ => Nicotinate D-ribonucleotide. Deamino-NAD+ + H2O <=> AMP + Nicotinate D-ribonucleotide (R03004, EC 3.6.1.22, 3.6.1.9). Catalysed by NAD+ diphosphatase: nudC (QA635_03540); nucleoside triphosphate diphosphatase: mazG (QA635_21870).
* Nicotinamide => Nicotinate. Nicotinamide + H2O <=> Nicotinate + Ammonia (R01268, EC 3.5.1.19). Catalysed by nicotinamidase/pyrazinamidase: pncA (QA635_00870), pncA (QA635_31050).
* NAD+ => Nicotinamide D-ribonucleotide. NAD+ + H2O <=> AMP + Nicotinamide D-ribonucleotide (R00103, EC 3.6.1.22, 3.6.1.9). Catalysed by NAD+ diphosphatase: nudC; nucleoside triphosphate diphosphatase: mazG.
* Nicotinamide D-ribonucleotide <=> NAD+. ATP + Nicotinamide D-ribonucleotide <=> Diphosphate + NAD+ (R00137, EC 2.7.7.18). Catalysed by nicotinate-nucleotide adenylyltransferase: QA635_02280.
* NAD+ => NADP+. ATP + NAD+ <=> ADP + NADP+ (R00104, EC 2.7.1.23). Catalysed by NAD+ kinase: QA635_17895.
* NAD+ => Nicotinamide. NAD+ + Histone N6-acetyl-L-lysine + H2O <=> Nicotinamide + Histone-L-lysine + O-Acetyl-ADP-ribose + H+ (R10633, EC 2.3.1.286). Catalysed by NAD-dependent protein deacetylase/lipoamidase: QA635_23090.
* NAD+ => Nicotinamide. NAD+ + Protein N6-acetyl-L-lysine + H2O <=> Nicotinamide + Protein lysine + O-Acetyl-ADP-ribose + H+ (R10634, EC 2.3.1.286). Catalysed by NAD-dependent protein deacetylase/lipoamidase: QA635_23090.
* NAD+ <=> NADP+. NADPH + NAD+ + H+ <=> NADP+ + NADH + H+ (R13176, EC 7.1.1.1). Catalysed by proton-translocating NAD(P)+ transhydrogenase subunit alpha: QA635_06500, QA635_06505; proton-translocating NAD(P)+ transhydrogenase subunit beta: QA635_06510.
* Nicotinamide D-ribonucleotide => Nicotinate D-ribonucleotide. Nicotinamide D-ribonucleotide + H2O <=> Nicotinate D-ribonucleotide + Ammonia (R02322, EC 3.5.1.42). Catalysed by nicotinamide-nucleotide amidase: QA635_21820.
* Nicotinamide D-ribonucleotide => Nicotinamide-beta-riboside. Nicotinamide D-ribonucleotide + H2O <=> Nicotinamide-beta-riboside + Orthophosphate (R02323, EC 3.1.3.5). Catalysed by 5'-nucleotidase: QA635_30730; 5'/3'-nucleotidase: surE.

Compounds on the reference map, across all species:
NAD+; NADP+; Pyruvate; Succinate; L-Aspartate; Glycerone phosphate; Fumarate; Nicotinamide; Propanoate; Succinate semialdehyde; Nicotinate; 4-Aminobutanoate; Nicotinamide D-ribonucleotide; Nicotine; Deamino-NAD+; 2,3-Dimethylmaleate; 6-Hydroxynicotinate; (S)-6-Hydroxynicotine; 2,5-Dihydroxypyridine; Nicotinate D-ribonucleotide; 6-Hydroxypseudooxynicotine; Maleic acid; Maleamate; Methylitaconate; 1-Methylnicotinamide; 2-Methyleneglutarate; (R)-6-Hydroxynicotine; 2,6-Dihydroxypyridine; Nicotinamide-beta-riboside; 2,3,6-Trihydroxypyridine; (2R,3S)-2,3-Dimethylmalate; Quinolinate; 6-Oxo-1,4,5,6-tetrahydronicotinate; Nicotinurate; Iminoaspartate; Nicotinate D-ribonucleoside; N1-Methyl-2-pyridone-5-carboxamide; N1-Methyl-4-pyridone-5-carboxamide; 1-Methylpyrrolinium; 2,6-Dihydroxynicotinate; 2,6-Dihydroxypseudooxynicotine; 4-Methylaminobutyrate; 2,6-Dihydroxy-N-methylmyosmine; Blue pigment; 2-Formylglutarate; (R)-Nicotine; (S)-2-(Hydroxymethyl)glutarate; N-Formylmaleamic acid; 4-Oxo-1-(3-pyridyl)-1-butanone; 3-Succinoylpyridine; 6-Hydroxy-3-succinoylpyridine; Pseudooxynicotine; 3,3'-Bipyridine-2,2',5,5',6,6'-hexol; 5-(N-Methyl-4,5-dihydro-1H-pyrrol-2-yl)pyridin-2-ol; N-Methylmyosmine

Modules complete in this genome:
* NAD biosynthesis, aspartate => quinolinate => NAD (M00115)

Related pathways:
* Citrate cycle (TCA cycle); Alanine, aspartate and glutamate metabolism; Tryptophan metabolism; Pyruvate metabolism; C5-Branched dibasic acid metabolism
